One subsystem of AGORA2 Streptococcus sp HPH0090, a genome-scale metabolic model of Streptococcus sp HPH0090, version 2.01: 3 reactions and 3 genes.

1. prephenate dehydrogenase, EC 1.3.1.12
   Nicotinamide adenine dinucleotide + Prephenate → 3-(4-hydroxyphenyl)pyruvate + Carbon dioxide + Nicotinamide adenine dinucleotide - reduced  (cytosol)
   Genes: HMPREF1481_RS06205

2. Tyrosine Transaminase, EC 2.6.1.1, 2.6.1.5, 2.6.1.57, 2.6.1.9
   2-Oxoglutarate + L-tyrosine ⇌ 3-(4-hydroxyphenyl)pyruvate + L-glutamate  (cytosol)
   Genes: HMPREF1481_RS06410 or HMPREF1481_RS09455

3. PrephenateNADP+ oxidoreductase(decarboxylating), EC 1.3.1.13
   Nicotinamide adenine dinucleotide phosphate + Prephenate → 3-(4-hydroxyphenyl)pyruvate + Carbon dioxide + Nicotinamide adenine dinucleotide phosphate - reduced  (cytosol)
   Genes: HMPREF1481_RS06205

Genes: HMPREF1481_RS06205, HMPREF1481_RS06410, HMPREF1481_RS09455

Subsystem: Tyrosine metabolism